One subsystem of Nocardioides sp. T5 (Dengtongchu/Genome-metabolic-model), a genome-scale metabolic model of Nocardioides sp. T5: 8 reactions and 18 genes.
The model file names no subsystems; reactions are grouped by the subsystem or pathway that their identifiers have in BiGG, VMH, KEGG or MetaCyc, so a group may be only a fragment of its pathway.

- Adenosine 5'-phosphosulfate + ATP → ADP + H+ + 3'-Phosphoadenylyl sulfate in the cytosol. Adenylyl-sulfate kinase (EC 2.7.1.25), encoded by XPB93982_1 or XPB96728_1. Rhea 24152, 24153; KEGG R00509; MetaNetX MNXR95159.
- 3'-Phosphoadenylyl sulfate + Reduced thioredoxin → 2 H+ + Adenosine 3',5'-bisphosphate + Sulfite + Oxidized thioredoxin in the cytosol. Phosphoadenylyl-sulfate reductase (thioredoxin) (EC 1.8.4.8), encoded by XPB92734_1 or XPB94511_1 or XPB95541_1 or XPB96465_1. KEGG R02021; MetaNetX MNXR102376.
- H2O + Adenosine 3',5'-bisphosphate → AMP + Phosphate in the cytosol. 3',5'-bisphosphate nucleotidase (EC 3.1.3.7, 3.1.3.97), encoded by XPB93601_1. Rhea 10040, 10041; KEGG R00188; MetaNetX MNXR96321.
- Cys Gly + H2O → L-Cysteine + Glycine in the cytosol. Alanyl aminopeptidase (cys-gly) (EC 3.4.11.1, 3.4.11.2, 3.4.11.23, 3.4.13.-, 3.4.13.18), encoded by XPB92437_1 or XPB92849_1 or XPB93292_1 or XPB93444_1 or (XPB92437_1 and XPB93063_1 and XPB96062_1 and XPB96633_1). Rhea 28783, 28784; KEGG R00899; MetaNetX MNXR95828.
- L-Cysteine + H2O → Hydrogen sulfide + Ammonium + Pyruvate in the cytosol. Cysteine Desulfhydrase (EC 4.4.1.1, 4.4.1.28, 4.4.1.8), encoded by XPB95769_1. Rhea 24931, 24932; KEGG R00782; MetaNetX MNXR96994.
- O-Acetyl-L-serine + Hydrogen sulfide → Acetate + L-Cysteine + H+ in the cytosol. Cysteine synthase (EC 2.5.1.47, 2.5.1.65), encoded by XPB93350_1. Rhea 14829, 14830; KEGG R00897; MetaNetX MNXR97007.
- D-Cysteine + H2O → Hydrogen sulfide + Ammonium + Pyruvate in the cytosol. D-cysteine desulfhydrase (EC 4.4.1.15), encoded by XPB95769_1. Rhea 11268, 11269; KEGG R01874; MetaNetX MNXR96992.
- Acetyl-CoA + L-Serine ⇌ O-Acetyl-L-serine + CoA in the cytosol. Serine O-acetyltransferase (EC 2.3.1.30), encoded by XPB93617_1 or XPB93636_1. Rhea 24560, 24561; KEGG R00586; MetaNetX MNXR104275.

Subsystem: Cysteine Metabolism